Benzoate degradation - Brucella melitensis M5-90
KEGG pathway bmg00362
Organism: Brucella melitensis M5-90 (Prokaryotes > Bacteria > Alphaproteobacteria > Brucella)
Projected from a reference pathway through KEGG orthologs, so not all of it need apply to this organism.
Class: Metabolism > Xenobiotics biodegradation and metabolism

Reactions
* 2-Oxo-2,3-dihydrofuran-5-acetate => 3-Oxoadipate. 2-Oxo-2,3-dihydrofuran-5-acetate + H2O <=> 3-Oxoadipate (R02991, EC 3.1.1.24). Catalysed by 3-oxoadipate enol-lactonase: pcaD (BM590_B0612).
* Cyclohexane-1-carboxylate => trans-4-Hydroxycyclohexanecarboxylate. Cyclohexane-1-carboxylate + 2 Reduced ferredoxin + Oxygen + 2 H+ <=> trans-4-Hydroxycyclohexanecarboxylate + 2 Oxidized ferredoxin + H2O (R13327, EC 1.14.15.40). Catalysed by 3-phenylpropionate/trans-cinnamate dioxygenase ferredoxin reductase component: BM590_B0695; ferredoxin, 2Fe-2S: BM590_A1025.
* Catechol => 2-Hydroxymuconate semialdehyde. Catechol + Oxygen <=> 2-Hydroxymuconate semialdehyde (R00816, EC 1.13.11.2). Catalysed by catechol 2,3-dioxygenase: BM590_A0854.
* 3-Oxoadipate => 3-Oxoadipyl-CoA. Succinyl-CoA + 3-Oxoadipate <=> Succinate + 3-Oxoadipyl-CoA (R02990, EC 2.8.3.6). Catalysed by 3-oxoadipate CoA-transferase, alpha subunit: BM590_B0606; 3-oxoadipate CoA-transferase, beta subunit: BM590_B0605.
* 3-Oxoadipyl-CoA => Succinyl-CoA + Acetyl-CoA. Succinyl-CoA + Acetyl-CoA <=> CoA + 3-Oxoadipyl-CoA (R00829, EC 2.3.1.174). Catalysed by 3-oxoadipyl-CoA thiolase: pcaF (BM590_B0604).
* 3,4-Dihydroxybenzoate => 3-Carboxy-cis,cis-muconate. 3,4-Dihydroxybenzoate + Oxygen <=> 3-Carboxy-cis,cis-muconate (R01631, EC 1.13.11.3). Catalysed by protocatechuate 3,4-dioxygenase, alpha subunit: BM590_B0615; protocatechuate 3,4-dioxygenase, beta subunit: BM590_B0614.
* 3-Carboxy-cis,cis-muconate => 2-Carboxy-2,5-dihydro-5-oxofuran-2-acetate. 2-Carboxy-2,5-dihydro-5-oxofuran-2-acetate <=> 3-Carboxy-cis,cis-muconate (R03307, EC 5.5.1.2). Catalysed by 3-carboxy-cis,cis-muconate cycloisomerase: pcaB (BM590_B0616).
* 2-Carboxy-2,5-dihydro-5-oxofuran-2-acetate <=> 2-Oxo-2,3-dihydrofuran-5-acetate. 2-Carboxy-2,5-dihydro-5-oxofuran-2-acetate <=> 2-Oxo-2,3-dihydrofuran-5-acetate + CO2 (R03470, EC 4.1.1.44). Catalysed by 4-carboxymuconolactone decarboxylase: pcaC (BM590_B0613).
* 4-Hydroxybenzoate <=> 3,4-Dihydroxybenzoate. 4-Hydroxybenzoate + Oxygen + NADPH + H+ <=> 3,4-Dihydroxybenzoate + NADP+ + H2O (R01298, EC 1.14.13.2). Catalysed by p-hydroxybenzoate 3-monooxygenase: pobA (BM590_B0610).
* 3-Hydroxypimeloyl-CoA => 3-Oxopimeloyl-CoA. 3-Hydroxypimeloyl-CoA + NAD+ <=> 3-Oxopimeloyl-CoA + NADH + H+ (R05305, EC 1.1.1.35). Catalysed by 3-hydroxyacyl-CoA dehydrogenase / enoyl-CoA hydratase / 3-hydroxybutyryl-CoA epimerase: BM590_B0759.
* Glutaryl-CoA => Crotonoyl-CoA. Glutaryl-CoA + Electron-transferring flavoprotein <=> Crotonoyl-CoA + Reduced electron-transferring flavoprotein + CO2 (R02488, EC 1.3.8.6). Catalysed by glutaryl-CoA dehydrogenase: BM590_A1084.
* Crotonoyl-CoA => (S)-3-Hydroxybutanoyl-CoA. (S)-3-Hydroxybutanoyl-CoA <=> Crotonoyl-CoA + H2O (R03026, EC 4.2.1.17). Catalysed by enoyl-CoA hydratase: BM590_A2172, BM590_B0216, BM590_B1077; 3-hydroxyacyl-CoA dehydrogenase / enoyl-CoA hydratase / 3-hydroxybutyryl-CoA epimerase: BM590_B0759.
* (S)-3-Hydroxybutanoyl-CoA => Acetoacetyl-CoA. (S)-3-Hydroxybutanoyl-CoA + NADP+ <=> Acetoacetyl-CoA + NADPH + H+ (R01976, EC 1.1.1.157). Catalysed by 3-hydroxybutyryl-CoA dehydrogenase: BM590_A1955, BM590_B0217, BM590_B1078.
* Acetoacetyl-CoA => Acetyl-CoA. 2 Acetyl-CoA <=> CoA + Acetoacetyl-CoA (R00238, EC 2.3.1.9). Catalysed by acetyl-CoA C-acetyltransferase: BM590_A1765, BM590_B0424, BM590_B0760.
* 3-Sulfocatechol => 2-Hydroxymuconate. 3-Sulfocatechol + Oxygen + H2O <=> 2-Hydroxymuconate + Sulfite (R07795, EC 1.13.11.2). Catalysed by catechol 2,3-dioxygenase: BM590_A0854.
